MetaCyc:L-serine biosynthesis I in an organism or community that the file does not name
Subsystem of Model Exported from COBRA Toolbox (emilpaulitz/PCM), a genome-scale metabolic model of an organism or community that the file does not name. It holds 3 reactions and 7 genes.

1. O-phospho-L-serine phosphohydrolase (R00582), EC 3.1.3.3
   H2O, water + O-Phosphoserine -> Orthophosphate + Serine  (chloroplast)
   Genes: LOC103708258

2. 3-Phospho-D-glycerate:NAD+ 2-oxidoreductase (R01513), EC 1.1.1.95
   NAD+ + 3-Phosphoglycerate <-> NADH + H+, proton + 3-Phosphohydroxypyruvate  (chloroplast)
   Genes: LOC103707102 or LOC103718413 or LOC103722429 or LOC120112508 or lcl_NC_052392.1_prot_XP_026664795.2_765 or lcl_NC_052402.1_prot_XP_038987989.1_789

3. 3-Phosphoserine:2-oxoglutarate aminotransferase (R04173), EC 2.6.1.52
   alpha-Ketoglutarate, 2-Oxoglutarate + O-Phosphoserine <-> Glutamate + 3-Phosphohydroxypyruvate  (chloroplast)